A KEGG organism pathway
Organism: Capnocytophaga canis (Prokaryotes > Bacteria > Bacteroidota > Capnocytophaga)
Genes are placed on KEGG's reference pathway by orthology. The organism may not use every step.
Only part of this genome's gene assignments is listed here.

Reactions:
  L-Aspartate => 4-Phospho-L-aspartate. ATP + L-Aspartate <=> ADP + 4-Phospho-L-aspartate (R00480, EC 2.7.2.4). Catalysed by bifunctional aspartokinase / homoserine dehydrogenase 1: thrA (ACF3OB_08530).
  (2S,4S)-4-Hydroxy-2,3,4,5-tetrahydrodipicolinate => 2,3,4,5-Tetrahydrodipicolinate. 2,3,4,5-Tetrahydrodipicolinate + NAD+ + H2O <=> (2S,4S)-4-Hydroxy-2,3,4,5-tetrahydrodipicolinate + NADH + H+ (R04198, EC 1.17.1.8). Catalysed by 4-hydroxy-tetrahydrodipicolinate reductase: dapB (ACF3OB_01685).
  (2S,4S)-4-Hydroxy-2,3,4,5-tetrahydrodipicolinate => 2,3,4,5-Tetrahydrodipicolinate. 2,3,4,5-Tetrahydrodipicolinate + NADP+ + H2O <=> (2S,4S)-4-Hydroxy-2,3,4,5-tetrahydrodipicolinate + NADPH + H+ (R04199, EC 1.17.1.8). Catalysed by 4-hydroxy-tetrahydrodipicolinate reductase: dapB.
  L-Aspartate 4-semialdehyde => L-Homoserine. L-Homoserine + NAD+ <=> L-Aspartate 4-semialdehyde + NADH + H+ (R01773, EC 1.1.1.3). Catalysed by bifunctional aspartokinase / homoserine dehydrogenase 1: thrA.
  L-Aspartate 4-semialdehyde => L-Homoserine. L-Homoserine + NADP+ <=> L-Aspartate 4-semialdehyde + NADPH + H+ (R01775, EC 1.1.1.3). Catalysed by bifunctional aspartokinase / homoserine dehydrogenase 1: thrA.
  2-Dehydro-3-deoxy-D-arabino-heptonate 7-phosphate => 3-Dehydroquinate. 2-Dehydro-3-deoxy-D-arabino-heptonate 7-phosphate <=> 3-Dehydroquinate + Orthophosphate (R03083, EC 4.2.3.4). Catalysed by 3-dehydroquinate synthase: aroB (ACF3OB_01360).
  3-Phospho-D-glycerate <=> 2-Phospho-D-glycerate. 2-Phospho-D-glycerate <=> 3-Phospho-D-glycerate (R01518, EC 5.4.2.11). Catalysed by 2,3-bisphosphoglycerate-dependent phosphoglycerate mutase: gpmA (ACF3OB_10470).
  Phosphoenolpyruvate => Pyruvate. ATP + Pyruvate <=> ADP + Phosphoenolpyruvate (R00200, EC 2.7.1.40). Catalysed by pyruvate kinase: pyk (ACF3OB_08250).
  L-Threonine => 2-Oxobutanoate. L-Threonine <=> 2-Oxobutanoate + Ammonia (R00996, EC 4.3.1.19). Catalysed by threonine dehydratase: ilvA (ACF3OB_10840).
  L-Methionine => S-Adenosyl-L-methionine. Orthophosphate + Diphosphate + S-Adenosyl-L-methionine <=> ATP + L-Methionine + H2O (R00177, EC 2.5.1.6). Catalysed by S-adenosylmethionine synthetase: metK (ACF3OB_01505).
  L-Serine => Pyruvate. L-Serine <=> Pyruvate + Ammonia (R00220, EC 4.3.1.19). Catalysed by threonine dehydratase: ilvA.

This pathway is Biosynthesis of amino acids - Capnocytophaga canis.
KEGG pathway cacs01230
Class: Pathway map

This map presents a modular architecture of the biosynthesis pathways of twenty amino acids, which may be viewed as consisting of the core part and its extensions. The core part is the KEGG module for conversion of three-carbon compounds from glyceraldehyde-3P to pyruvate, together with the pathways around serine and glycine. This KEGG module is the most conserved one in the KEGG MODULE database and is found in almost all the completely sequenced genomes. The extensions are the pathways containing the reaction modules RM001, RM033, RM032, and RM002 for biosynthesis of branched-chain amino acids (left) and basic amino acids (bottom), and the pathways for biosynthesis of histidine and aromatic amino acids (top right). It is interesting to note that the so-called essential amino acids that cannot be synthesized in human and other organisms generally appear in these extensions. Furthermore, the bottom extension of basic amino acids appears to be most divergent containing multiple pathways for lysine biosynthesis and multiple gene sets for arginine biosynthesis.

Modules complete in this genome:
  Isoleucine biosynthesis, threonine => 2-oxobutanoate => isoleucine (M00570)
